Valine, leucine and isoleucine degradation in Dehalococcoides mccartyi BTF08
Subsystem of Path2Models BMID000000142078, a genome-scale metabolic model of Dehalococcoides mccartyi BTF08. It holds 8 reactions and 6 genes.
The model assigns no subsystems; reactions are grouped by the KEGG pathway of their KEGG reaction, so a group may be only a fragment of its pathway. Arrows are two-way because the pipeline did not curate directions.

- H(+) + (S)-methylmalonyl-CoA(5-) + ADP + phosphate ⇌ ATP + bicarbonate + propionyl-CoA(4-) in the intracellular. Propanoyl-CoA:carbon-dioxide ligase (ADP-forming) (EC 6.4.1.3), encoded by btf_412.
- H2O + L-isoleucine zwitterion + dioxygen ⇌ NH4(+) + hydrogen peroxide + (S)-3-methyl-2-oxovalerate in the intracellular. L-Isoleucine:oxygen oxidoreductase (deaminating) (EC 1.4.3.2), encoded by btf_9.
- 2-oxoglutarate + L-isoleucine zwitterion ⇌ (S)-3-methyl-2-oxovalerate + L-glutamate in the intracellular. L-Isoleucine:2-oxoglutarate aminotransferase (EC 2.6.1.42, 2.6.1.67), encoded by btf_9.
- 3-methyl-2-oxobutanoate + L-glutamate ⇌ L-valine zwitterion + 2-oxoglutarate in the intracellular. L-Valine:2-oxoglutarate aminotransferase (EC 2.6.1.42, 2.6.1.6), encoded by btf_9.
- 4-methyl-2-oxopentanoate + L-glutamate ⇌ L-leucine zwitterion + 2-oxoglutarate in the intracellular. L-Leucine:2-oxoglutarate aminotransferase (EC 2.6.1.42, 2.6.1.6, 2.6.1.67), encoded by btf_9.
- H(+) + NADH(2-) + NH4(+) + 4-methyl-2-oxopentanoate ⇌ L-leucine zwitterion + H2O + NAD(+) in the intracellular. L-leucine:NAD+ oxidoreductase (deaminating) (EC 1.4.1.9), encoded by btf_9.
- H(+) + NADH(2-) + NH4(+) + 3-methyl-2-oxobutanoate ⇌ L-valine zwitterion + H2O + NAD(+) in the intracellular. L-Valine:NAD+ oxidoreductase(deaminating) (EC 1.4.1.23, 1.4.1.9), encoded by btf_9.
- H(+) + NADH(2-) + Enzyme N6-(lipoyl)lysine ⇌ dihydrolipoylprotein + NAD(+) in the intracellular. enzyme N6-(dihydrolipoyl)lysine:NAD+ oxidoreductase (EC 1.8.1.4), encoded by btf_645 or btf_646 or btf_647 or btf_648.

Genes: btf_9, btf_412, btf_645, btf_646, btf_647, btf_648